AGORA2 Escherichia coli PA8: Others
Organism: Escherichia coli PA8
4 reactions and 4 genes.

1. Carnityl-CoA dehydratse, EC 4.2.1.149
   L-Carnitinyl-CoA <=> crotonobetainyl-CoA + H2O  (cytosol)
   Genes: ECPA8_RS22140

2. 2,3-dihydroxybenzoate adenylate synthase, EC 2.7.7.58
   2,3-Dihydroxybenzoate + ATP + H+ => (2,3-Dihydroxybenzoyl)adenylate + Diphosphate  (cytosol)
   Genes: ECPA8_RS19270

3. NADPH protein-disulfide oxidoreductase
   NADP+ + Protein dithiol <=> H+ + NADPH + Protein disulfide  (cytosol)
   Genes: ECPA8_RS00615

4. Peptide-methionine thioredoxin-disulfide S-oxidoreductase
   H2O + Peptide-L-methionine + Oxidized thioredoxin <=> Peptide-L-methionine (R)-S-oxide + Reduced thioredoxin  (cytosol)
   Genes: ECPA8_RS13075

Genes: ECPA8_RS22140, ECPA8_RS19270, ECPA8_RS00615, ECPA8_RS13075